A KEGG organism pathway
Organism: Streptococcus agalactiae 2603 (serotype V) (Prokaryotes > Bacteria > Bacilli > Streptococcus)
Genes are placed on KEGG's reference pathway by orthology. The organism may not use every step.

Reaction sequence 1
Step 1: Ascorbate => L-Ascorbate 6-phosphate. Protein N(pi)-phospho-L-histidine + Ascorbate <=> Protein histidine + L-Ascorbate 6-phosphate (R07671, EC 2.7.1.194). Catalysed by ascorbate PTS system EIIA or EIIAB component: SAG1813; ascorbate PTS system EIIB component: SAG0197, SAG1814; ascorbate PTS system EIIC component: SAG0198, SAG1815.
Step 2: L-Ascorbate 6-phosphate => 3-Dehydro-L-gulonate 6-phosphate. L-Ascorbate 6-phosphate + H2O <=> 3-Dehydro-L-gulonate 6-phosphate (R07677, EC 3.1.1.-). Catalysed by L-ascorbate 6-phosphate lactonase: SAG1800.
Step 3: 3-Dehydro-L-gulonate 6-phosphate => L-Xylulose 5-phosphate. 3-Dehydro-L-gulonate 6-phosphate + H+ <=> L-Xylulose 5-phosphate + CO2 (R07125, EC 4.1.1.85). Catalysed by 3-dehydro-L-gulonate-6-phosphate decarboxylase: SAG1812.
Step 4: L-Xylulose 5-phosphate => L-Ribulose 5-phosphate. L-Ribulose 5-phosphate <=> L-Xylulose 5-phosphate (R03244, EC 5.1.3.22). Catalysed by L-ribulose-5-phosphate 3-epimerase: SAG1811.
Step 5: L-Ribulose 5-phosphate <=> D-Xylulose 5-phosphate (R05850, EC 5.1.3.4). Catalysed by L-ribulose-5-phosphate 4-epimerase: SAG1810.

Further reactions
* beta-D-Glucuronoside => D-Glucuronate. H2O + beta-D-Glucuronoside <=> D-Glucuronate + Alcohol (R01478, EC 3.2.1.31). Catalysed by beta-glucuronidase: SAG0698.
* 3-Dehydro-L-gulonate => 3-Dehydro-L-gulonate 6-phosphate. 3-Dehydro-L-gulonate + ATP <=> 3-Dehydro-L-gulonate 6-phosphate + ADP (R07127, EC 2.7.1.53). Catalysed by L-xylulokinase: SAG1803.

Name of this pathway: Ascorbate and aldarate metabolism - Streptococcus agalactiae 2603 (serotype V)
KEGG pathway sag00053
Class: Metabolism > Carbohydrate metabolism

Modules complete in this genome
* Ascorbate degradation, ascorbate => D-xylulose-5P (M00550)
